Fatty acid elongation in Firmicutes bacterium ASF500
Subsystem of 1378168.0 (lanl/friendlyNets), a genome-scale metabolic model of Firmicutes bacterium ASF500. It holds 7 reactions and 2 genes.
The model file names no subsystems; reactions are grouped by the subsystem or pathway that their identifiers have in BiGG, VMH, KEGG or MetaCyc, so a group may be only a fragment of its pathway.

reaction | equation | compartment | EC | gene rule | PMID
rxn03248_c0: Hexanoyl-CoA:acetyl-CoA C-acyltransferase | Hexanoyl-CoA + Acetyl-CoA <=> 3-Oxooctanoyl-CoA + CoA | cytosol | 2.3.1.16 | USF27302.1 | -
rxn02680_c0: Octanoyl-CoA:acetyl-CoA C-acyltransferase | Octanoyl-CoA + Acetyl-CoA <=> 3-Oxodecanoyl-CoA + CoA | cytosol | 2.3.1.16 | USF27302.1 or USF27302.1 | -
rxn02804_c0: myristoyl-CoA:acetylCoA C-myristoyltransferase | Myristoyl-CoA + Acetyl-CoA <=> 3-Oxopalmitoyl-CoA + CoA | cytosol | 2.3.1.155, 2.3.1.16 | USF27302.1 | -
rxn03243_c0: Decanoyl-CoA:acetyl-CoA C-acyltransferase | Decanoyl-CoA + Acetyl-CoA <=> 3-Oxododecanoyl-CoA + CoA | cytosol | 2.3.1.16 | USF27302.1 or USF27302.1 | -
rxn03249_c0: (S)-Hydroxyhexanoyl-CoA:NAD+ oxidoreductase | (S)-Hydroxyhexanoyl-CoA + NAD <=> 3-Oxohexanoyl-CoA + NADH + H+ | cytosol | 1.1.1.211, 1.1.1.35 | USF28340.1 | -
rxn00874_c0: butanoyl-CoA:acetyl-CoA C-butanoyltransferase | Butyryl-CoA + Acetyl-CoA <=> CoA + 3-Oxohexanoyl-CoA | cytosol | 2.3.1.16, 2.3.1.9 | USF27302.1 or USF27302.1 | -
rxn06510_c0: Lauroyl-CoA:acetyl-CoA C-acyltransferase | Lauroyl-CoA + Acetyl-CoA <=> 3-Oxotetradecanoyl-CoA + CoA | cytosol | 2.3.1.16 | USF27302.1 or USF27302.1 | -